762967.3 (emmamglass/ProbioticsAndWomensHealth): Tryptophan metabolism
Organism: Sutterella parvirubra YIT 11816
8 reactions and 5 genes.
The model file names no subsystems; reactions are grouped by the subsystem or pathway that their identifiers have in BiGG, VMH, KEGG or MetaCyc, so a group may be only a fragment of its pathway.
The model names genes by KEGG entries, such as sutk:FG381_06560. These are probably homologs, not this organism's own genes.

- N-Formylkynurenine + H2O <=> Formate + L-Kynurenine + H+ in the cytosol. Arylformamidase (EC 3.5.1.9), encoded by sutk:FG381_06560.
- 5-Hydroxy-N-formylkynurenine + H2O <=> 5-Hydroxykynurenine + Formate + H+ in the cytosol. Aryl-formylamine amidohydrolase (EC 3.5.1.9), encoded by sutk:FG381_06560.
- Formylanthranilate + H2O <=> Anthranilate + Formate + H+ in the cytosol. N-Formylanthranilate amidohydrolase (EC 3.5.1.9), encoded by sutk:FG381_06560.
- o-Aminomuconate + H2O => 4-Oxalocrotonate + NH3 in the cytosol. 2-Aminomuconate Aminohydrolase (EC 3.5.99.5), encoded by lrz:BJI69_00890.
- Indole-3-acetamide + H2O => Indoleacetate + NH3 in the cytosol. Indole Acetamide Hydrolase (EC 3.5.1.4), encoded by lagg:B0E33_10030.
- Indoleacetaldehyde + H2O + NAD <=> NADH + 2 H+ + Indoleacetate in the cytosol. Indole-3-acetaldehyde:NAD+ oxidoreductase (EC 1.2.1.3), encoded by sutk:FG381_04580 or sutt:SUTMEG_12740.
- 5-Hydroxyindoleacetaldehyde + H2O + NAD <=> 5-Hydroxyindoleacetate + NADH + 2 H+ in the cytosol. 5-Hydroxyindoleacetaldehyde:NAD+ oxidoreductase (EC 1.2.1.3), encoded by sutk:FG381_04580 or sutt:SUTMEG_12740.
- NAD + CoA + 2-Oxoadipate <=> Glutaryl-CoA + NADH + CO2 in the cytosol. 2-Oxoadipate Dehydrogenase Complex (EC 1.2.4.2, 1.8.1.4, 2.3.1.61), no gene assigned.

Genes: sutk:FG381_06560, lrz:BJI69_00890, lagg:B0E33_10030, sutk:FG381_04580, sutt:SUTMEG_12740